AGORA2 Bacillus mycoides AH621: Fructose and mannose metabolism
Organism: Bacillus mycoides AH621
13 reactions and 27 genes.

1. ATP:erythritol 4-phosphotransferase (ETLPT)
   ATP + Erythritol <=> ADP + D-Erythritol 4-phosphate  (cytosol)
   Genes: BCERE0007_RS04880 or WP_002011107.1

2. D-Fructose 1-Phosphate D-Glyceraldehyde-3-Phosphate-Lyase (FBA2), EC 4.1.2.13
   D-Fructose 1-phosphate <=> Dihydroxyacetone phosphate + D-Glyceraldehyde  (cytosol)
   Genes: BCERE0007_RS24695

3. Triokinase (TRIOK), EC 2.7.1.28
   ATP + D-Glyceraldehyde => ADP + Glyceraldehyde 3-phosphate + H+  (cytosol)
   Genes: BCERE0007_RS06505 or BCERE0007_RS03645 or BCERE0007_RS10405 or WP_002009863.1 or BCERE0007_RS00815

4. Fructose-2, 6-Bisphosphate 2-Phosphatase (FBP26), EC 3.1.3.46
   beta-D-fructofuranose 2,6-bisphosphate(4-) + H2O => D-Fructose 6-phosphate + phosphate  (cytosol)
   Genes: BCERE0007_RS18825

5. ADP:D-fructose-6-phosphate 1-phosphotransferase (ADP1P)
   ADP + D-Fructose 6-phosphate <=> AMP + D-Fructose 1,6-bisphosphate + H+  (cytosol)
   Genes: WP_002010585.1 or BCERE0007_RS03180

6. ITP:D-fructose-6-phosphate 1-phosphotransferase (ITPF6PT)
   D-Fructose 6-phosphate + ITP(3-) <=> D-Fructose 1,6-bisphosphate + H+ + IDP(3-)  (cytosol)
   Genes: BCERE0007_RS00045 or WP_002009621.1 or BCERE0007_RS00050

7. Mannose-6-Phosphate Isomerase (MAN6PI), EC 5.3.1.8
   D-Mannose 6-phosphate <=> D-Fructose 6-phosphate  (cytosol)
   Genes: BCERE0007_RS13275

8. UTP:D-Fructose-6-Phosphate 1-Phosphotransferase (r0191)
   D-Fructose 6-phosphate + UTP => D-Fructose 1,6-bisphosphate + H+ + UDP  (cytosol)
   Genes: BCERE0007_RS00045 or WP_002009621.1 or BCERE0007_RS00050

9. Fucokinase (FK), EC 2.7.1.52
   ATP + L-fucose => ADP + L-Fucose 1-phosphate + H+  (cytosol)
   Genes: BCERE0007_RS17675 or WP_002137839.1 or WP_002012183.1 or BCERE0007_RS08575

10. salicylaldehyde:NAD+ oxidoreductase (SCALDOR)
   H2O + NAD+ + Salicylaldehyde <=> 2 H+ + NADH + Salicylic acid, o-Hydroxybenzoic acid  (cytosol)
   Genes: BCERE0007_RS17245 or BCERE0007_RS11050 or WP_002157851.1 or WP_002014577.1

11. xylose isomerase (XYLI2), EC 5.3.1.5
   D-glucose <=> D-Fructose  (cytosol)
   Genes: WP_002015845.1 or BCERE0007_RS22670

12. Hexokinase (D-Fructose:ATP) (HEX7), EC 2.7.1.1, 2.7.1.4
   ATP + D-Fructose => ADP + D-Fructose 6-phosphate + H+  (cytosol)
   Genes: BCERE0007_RS03585 or WP_002166348.1

13. UTP:D-Tagatose 6-phosphate 1-phosphotransferase (r0612)
   D-Tagatose 6-phosphate + UTP <=> H+ + D-Tagatose 1,6-biphosphate + UDP  (cytosol)
   Genes: BCERE0007_RS00045 or WP_002009621.1 or BCERE0007_RS00050